Biosynthesis of type II polyketide products - Streptomyces sp. S1D4-11
KEGG pathway stsd01057
Organism: Streptomyces sp. S1D4-11 (Prokaryotes > Bacteria > Actinomycetota > Streptomyces)
Genes are placed on KEGG's reference pathway by orthology. The organism may not use every step.
Class: Metabolism > Metabolism of terpenoids and polyketides

[Reactions]
* Pretetramid => 6-Methylpretetramide. S-Adenosyl-L-methionine + Pretetramid <=> S-Adenosyl-L-homocysteine + 6-Methylpretetramide (R09189, EC 2.1.1.-). Catalysed by C-methyltransferase: HEP87_45405.
* Tetracycline => Chlortetracycline. Tetracycline + FADH2 + Cl- + Oxygen + H+ <=> Chlortetracycline + FAD + 2 H2O (R11478, EC 1.14.19.49). Catalysed by tetracycline 7-halogenase / FADH2 O2-dependent halogenase: HEP87_27820.
* Octaketide bicyclic intermediate => (S)-Chiral alcohol. Octaketide bicyclic intermediate + NADPH + H+ <=> (S)-Chiral alcohol + NADP+ (R09306, EC 1.1.1.-). Catalysed by ketoreductase RED1: HEP87_02815.
* (S)-Chiral alcohol <=> (S)-Hemiketal (R09307). Catalysed by ketoreductase RED1: HEP87_02815.
* (S)-Hemiketal => (S)-DNPA. (S)-Hemiketal <=> (S)-DNPA + H2O (R09308, EC 4.2.1.-). Catalysed by ketoreductase RED1: HEP87_02815.
* 7,9,12-Decaketide intermediate 3 <=> UWM6 (R09340). Catalysed by cyclase: HEP87_27705, HEP87_54605.
* UWM6 <=> Rabelomycin (R09341). Catalysed by bifunctional hydroxylase/dehydrase: HEP87_27740.
* 2,3-Dehydro-UWM6 <=> Dehydrorabelomycin (R09343). Catalysed by bifunctional hydroxylase/dehydrase: HEP87_27740.

[Other genes on the map]
* HEP87_45490: flavin reductase family protein [K21297; EC 1.5.1.36]
